SRR9220006.asm1 (Gibbons-Lab/2021_microbiome_course_data): Pyruvate metabolism
Organism: an organism or community that the file does not name
12 reactions and 14 genes.
The model file names no subsystems; reactions are grouped by the subsystem or pathway that their identifiers have in BiGG, VMH, KEGG or MetaCyc, so a group may be only a fragment of its pathway.

1. Acetate kinase, EC 2.7.2.1, 2.7.2.15
   Acetate + ATP ⇌ Acetyl phosphate + ADP  (cytosol)
   Genes: k141_10_83 or k141_27_68

2. Phosphotransacetylase, EC 2.3.1.8
   Acetyl-CoA + Phosphate ⇌ Acetyl phosphate + CoA  (cytosol)
   Genes: k141_10_82

3. Alcohol dehydrogenase (L-lactaldehyde), EC 1.1.1.21, 1.1.1.6, 1.1.1.78
   L-Lactaldehyde + NAD+ ⇌ H+ + Methylglyoxal + NADH  (cytosol)
   Genes: k141_22_35

4. Aldose reductase (acetol)
   Acetol cytosol + H+ + NADPH → (S)-Propane-1,2-diol + NADP+  (cytosol)
   Genes: k141_31_380 or k141_6_5

5. Lactate racemase, EC 5.1.2.1
   L-Lactate ⇌ D-Lactate  (cytosol)
   Genes: k141_12_34

6. D-lactate dehydrogenase, EC 1.1.1.28
   D-Lactate + NAD+ ⇌ H+ + NADH + Pyruvate  (cytosol)
   Genes: k141_31_25 or k141_31_366

7. Pyruvate formate lyase, EC 2.3.1.54
   CoA + Pyruvate → Acetyl-CoA + Formate  (cytosol)
   Genes: k141_33_55 or (k141_33_54 and k141_33_55)

8. Acetaldehyde dehydrogenase (acetylating), EC 1.2.1.10
   Acetaldehyde + CoA + NAD+ ⇌ Acetyl-CoA + H+ + NADH  (cytosol)
   Genes: k141_27_58 or k141_31_380

9. Pyruvate flavodoxin oxidoreductase, EC 1.2.7.-, 1.2.7.1
   CoA + Flavodoxin (oxidized) - obsolete + H+ + Pyruvate → Acetyl-CoA + CO2 + Flavodoxin (reduced) - obsolete  (cytosol)

10. Sodium transport out via ABC system, EC 3.6.3.15, 3.6.3.7
   ATP [cytosol] + H2O [cytosol] + Sodium [cytosol] → ADP [cytosol] + H+ [cytosol] + Sodium [extracellular space] + Phosphate [cytosol]
   Genes: k141_33_106

11. Alcohol dehydrogenase  reverse rxn  acetaldehyde   ethanol, EC 1.1.1.1, 1.1.1.71
   Acetaldehyde + H+ + NADH ⇌ Ethanol + NAD+  (cytosol)
   Genes: k141_22_35 or k141_8_57

12. Alcohol dehydrogenase (ethanol), EC 1.1.1.1, 1.1.1.71
   Ethanol + NAD+ ⇌ Acetaldehyde + H+ + NADH  (cytosol)
   Genes: k141_22_35 or k141_27_58 or k141_31_380 or k141_8_57

Genes: k141_27_58, k141_31_380, k141_10_83, k141_27_68, k141_22_35, k141_8_57, k141_6_5, k141_31_25, k141_31_366, k141_12_34, k141_33_106, k141_33_55, k141_33_54, k141_10_82